One subsystem of AGORA 1.03 Eubacterium hallii L2-7, a genome-scale metabolic model of Eubacterium hallii L2-7: 3 reactions and 3 genes.

reaction | equation | compartment | EC | gene rule | PMID
5aizc decarboxylase | 5-amino-1-(5-phospho-D-ribosyl)imidazole-4-carboxylate + proton → 5-amino-1-(5-phospho-D-ribosyl)imidazole + carbon dioxide | cytosol | - | (unknown gene and g.1364.peg.552) or g.1364.peg.552 | -
5-Nucleotidase (IMP) | Water + IMP → Inosine + hydrogenphosphate | cytosol | 3.1.3.5, 3.1.3.99 | - | -
xanthine phosphoribosyltransferase | 5-Phospho-alpha-D-ribose 1-diphosphate + Xanthine → Diphosphate + Xanthosine 5-phosphate | cytosol | 2.4.2.22, 2.4.2.8 | g.1364.peg.662 or g.1364.peg.1613 | -

Genes: g.1364.peg.552, g.1364.peg.662, g.1364.peg.1613

Subsystem: Purine catabolism